One subsystem of AGORA2 Streptococcus sanguinis SK49, a genome-scale metabolic model of Streptococcus sanguinis SK49, version 2.01: 11 reactions and 14 genes.

reaction | equation | compartment | EC | gene rule | PMID
6-phospho-beta-galactosidase | H2O + Lactose 6-phosphate ⇌ 6-Phospho-D-galactose + D-glucose | cytosol | 3.2.1.85 | - | -
6-phospho-beta-galactosidase | H2O + Lactose 6-phosphate ⇌ 6-Phospho-D-galactose + beta D-glucose | cytosol | 3.2.1.85 | HMPREF9380_RS02710 or WP_004193017.1 | -
galactose-6-phosphate isomerase | 6-Phospho-D-galactose ⇌ D-Tagatose 6-phosphate | cytosol | 5.3.1.26 | HMPREF9380_RS02675 or HMPREF9380_RS02680 | -
2-dehydro-3-deoxy-6-phosphogalactonate aldolase | 2-Dehydro-3-deoxy-D-galactonate 6-phosphate ⇌ Glyceraldehyde 3-phosphate + Pyruvate | cytosol | 4.1.2.21 | HMPREF9380_RS00765 | -
Tagatose-bisphosphate aldolase | D-Tagatose 1,6-biphosphate ⇌ Dihydroxyacetone phosphate + Glyceraldehyde 3-phosphate | cytosol | 4.1.2.40 | HMPREF9380_RS02690 | -
Galactokinase | ATP + D-Galactose → ADP + D-galactopyranose 1-phosphate + H+ | cytosol | 2.7.1.6 | - | -
Galactose-1-Phosphate Uridylyltransferase | D-galactopyranose 1-phosphate + H+ + UTP ⇌ Diphosphate + UDP-D-galactose(2-) | cytosol | 2.7.7.10, 2.7.7.64 | WP_002933957.1 or HMPREF9380_RS04005 | -
UDPglucose 4-Epimerase | UDPglucose ⇌ UDP-D-galactose(2-) | cytosol | 5.1.3.2 | WP_002931909.1 or HMPREF9380_RS09680 or HMPREF9380_RS04010 | -
UDPglucose-Hexose-1-Phosphate Uridylyltransferase | D-galactopyranose 1-phosphate + UDPglucose ⇌ D-Glucose 1-phosphate + UDP-D-galactose(2-) | cytosol | 2.7.7.12 | - | -
UTP-Glucose-1-Phosphate Uridylyltransferase | D-Glucose 1-phosphate + H+ + UTP ⇌ Diphosphate + UDPglucose | cytosol | 2.7.7.9 | WP_032907798.1 or HMPREF9380_RS00215 | -
1,4-Lactone hydroxyacylhydrolase | 1,4-Lactone + H2O ⇌ 4-Hydroxyacid + H+ | cytosol | - | WP_002931704.1 | -

Subsystem: Galactose metabolism